The Consensus Genome-Scale Metabolic Model of Yeast (hongzhonglu/digital_cell_course): Transport [erm, er]
Organism: Saccharomyces cerevisiae S288C
4 reactions.

1. lignoceric acid transport, ER membrane-ER
   lignoceric acid [endoplasmic reticulum membrane] <=> lignoceric acid [endoplasmic reticulum]
   MetaNetX MNXR128298

2. cerotic acid transport, ER membrane-ER
   cerotic acid [endoplasmic reticulum membrane] <=> cerotic acid [endoplasmic reticulum]
   MetaNetX MNXR136128

3. ergosterol transport, ER-ER membrane
   ergosterol [endoplasmic reticulum] <=> ergosterol [endoplasmic reticulum membrane]
   MetaNetX MNXR97950

4. phosphate transport, ER-ER membrane
   phosphate [endoplasmic reticulum] => phosphate [endoplasmic reticulum membrane]
   MetaNetX MNXR102871